beta-Alanine metabolism in Lachnospiraceae bacterium sp. 5_1_63FAA
Subsystem of AGORA 1.03 Lachnospiraceae bacterium sp. 5_1_63FAA, a genome-scale metabolic model of Lachnospiraceae bacterium sp. 5_1_63FAA. It holds 3 reactions and 3 genes.

reaction | equation | compartment | EC | gene rule | PMID
ABUTD: Aminobutyraldehyde Dehydrogenase | 4-Aminobutanal + H2O + NAD+ → 4-Aminobutanoate + 2 H+ + NADH | cytosol | 1.2.1.-, 1.2.1.19, 1.2.1.3 | 658089.3.peg.1133 or 658089.3.peg.1460 | -
ABUTR: 4-Aminobutyraldehyde:nad[c]+ oxidoreductase | 4-Aminobutanal + H2O + NADP+ ⇌ 4-Aminobutanoate + 2 H+ + NADPH | cytosol | - | 658089.3.peg.1133 or 658089.3.peg.1460 | -
ASP1DC: Aspartate 1-Decarboxylase | L-aspartate(1-) + H+ → beta-alanine + CO2 | cytosol | 4.1.1.11, 4.1.1.15 | 658089.3.peg.2524 | -

Genes: 658089.3.peg.1133, 658089.3.peg.1460, 658089.3.peg.2524